One subsystem of Path2Models BMID000000140207, a genome-scale metabolic model of Rickettsia prowazekii (strain Madrid E): 2 reactions and 1 gene.
The model assigns no subsystems; reactions are grouped by the KEGG pathway of their KEGG reaction, so a group may be only a fragment of its pathway. Arrows are two-way because the pipeline did not curate directions.

1. (S)-3-hydroxyacyl-CoA:NAD+ oxidoreductase, EC 1.1.1.157, 1.1.1.35
   H(+) + NADH(2-) + 3-oxoadipyl-CoA(5-) <-> 3-hydroxyadipyl-CoA + NAD(+)  (intracellular)
   Genes: RP560
   KEGG R06941

2. (3S)-3-hydroxyacyl-CoA hydro-lyase, EC 4.2.1.17
   H2O + 2,3-didehydroadipoyl-CoA <-> 3-hydroxyadipyl-CoA  (intracellular)
   Genes: RP560
   KEGG R06942

Subsystem: Caprolactam degradation